One subsystem of Path2Models BMID000000141481, a genome-scale metabolic model of Gardnerella vaginalis (strain ATCC 14019 / 317): 8 reactions and 9 genes.
The model assigns no subsystems; reactions are grouped by the KEGG pathway of their KEGG reaction, so a group may be only a fragment of its pathway. Arrows are two-way because the pipeline did not curate directions.

1. Acetyl-CoA:acetyl-CoA C-acetyltransferase, EC 2.3.1.16, 2.3.1.9
   CoA + acetoacetyl-CoA(4-) <=> 2 acetyl-CoA(4-)  (intracellular)
   Genes: HMPREF0421_21107

2. Acetyl-CoA:carbon-dioxide ligase (ADP-forming), EC 6.4.1.2
   H(+) + malonyl-CoA(5-) + ADP + phosphate <=> acetyl-CoA(4-) + ATP + bicarbonate  (intracellular)
   Genes: HMPREF0421_21230

3. Propane-1,2-diol:NAD+ oxidoreductase, EC 1.1.1.77
   H(+) + NADH(2-) + (S)-lactaldehyde <=> propane-1,2-diol + NAD(+)  (intracellular)
   Genes: HMPREF0421_20697

4. 2-Hydroxybutyrate:NAD+ oxidoreductase, EC 1.1.1.27
   H(+) + NADH(2-) + 2-oxobutanoate <=> 2-hydroxybutyrate + NAD(+)  (intracellular)
   Genes: HMPREF0421_20527 or HMPREF0421_20719

5. Propane-1,3-diol:NAD+ 1-oxidoreductase, EC 1.1.1.1, 1.1.1.202
   H(+) + NADH(2-) + propanal <=> propan-1-ol + NAD(+)  (intracellular)
   Genes: MetaCyc_GI3V_875_MONOMER

6. ATP:propanoate phosphotransferase, EC 2.7.2.1, 2.7.2.15
   ATP + propionate <=> propanoyl phosphate + ADP  (intracellular)
   Genes: HMPREF0421_20574

7. propanoyl-CoA:phosphate propanoyltransferase, EC 2.3.1.8, 2.3.1.n10
   CoA + propanoyl phosphate <=> propionyl-CoA(4-) + phosphate  (intracellular)
   Genes: HMPREF0421_20575

8. propanoyl-CoA:formate C-propanoyltransferase, EC 2.3.1.54
   formate + propionyl-CoA(4-) <=> CoA + 2-oxobutanoate  (intracellular)
   Genes: HMPREF0421_20633

Genes: HMPREF0421_21107, HMPREF0421_20697, HMPREF0421_20575, HMPREF0421_20633, HMPREF0421_20574, HMPREF0421_20527, HMPREF0421_20719, HMPREF0421_21230, MetaCyc_GI3V_875_MONOMER

Subsystem: Propanoate metabolism